Phenylalanine, tyrosine and tryptophan biosynthesis in Gardnerella vaginalis
Subsystem of 2702.459 (emmamglass/bacterialvaginosis_interactions), a genome-scale metabolic model of Gardnerella vaginalis. It holds 14 reactions and 11 genes.
The model file names no subsystems; reactions are grouped by the subsystem or pathway that their identifiers have in BiGG, VMH, KEGG or MetaCyc, so a group may be only a fragment of its pathway.
Gene identifiers with a prefix, such as vbr:A6E01_16510, appear to be sequence matches in KEGG and can belong to other species.

1. L-Arogenate hydro-lyase (decarboxylating), EC 4.2.1.51, 4.2.1.91
   Pretyrosine + H+ → CO2 + L-Phenylalanine + H2O  (cytosol)
   Genes: vbr:A6E01_16510 or bbay:A4V04_08065

2. Dahpsyn-Rxn.N, EC 2.5.1.54, 4.1.2.15
   Phosphoenolpyruvate + H2O + D-Erythrose4-phosphate → DAHP + Phosphate  (cytosol)
   Genes: gva:HMPREF0424_0218

3. 3-Dehydroquinate-Synthase-Rxn.D, EC 4.2.3.4
   DAHP → 5-Dehydroquinate + Phosphate  (cytosol)
   Genes: gva:HMPREF0424_0380

4. 3-DEHYDROQUINATE-DEHYDRATASE-RXN, EC 4.2.1.10
   5-Dehydroquinate ⇌ H2O + 3-Dehydroshikimate  (cytosol)
   Genes: gva:HMPREF0424_0381

5. Shikimate 5-Dehydrogenase, EC 1.1.1.25, 1.1.1.282
   NADP + Shikimate ⇌ 3-Dehydroshikimate + NADPH + H+  (cytosol)
   Genes: gva:HMPREF0424_0911

6. ATP:shikimate 3-phosphotransferase, EC 2.7.1.71
   Shikimate + ATP ⇌ 3-phosphoshikimate + ADP + H+  (cytosol)
   Genes: gva:HMPREF0424_0380

7. 3-Phosphoshikimate 1-Carboxyvinyltransferase, EC 2.5.1.19
   Phosphoenolpyruvate + 3-phosphoshikimate → 5-O--1-Carboxyvinyl-3-phosphoshikimate + Phosphate  (cytosol)
   Genes: gva:HMPREF0424_0622

8. Chorismate Synthase, EC 4.2.3.5
   5-O--1-Carboxyvinyl-3-phosphoshikimate → Phosphate + Chorismate  (cytosol)
   Genes: gva:HMPREF0424_0379

9. Chorismate Mutase, EC 5.4.99.5
   Chorismate → Prephenate  (cytosol)
   Genes: gva:HMPREF0424_0113

10. Prephenate Dehydratase, EC 4.2.1.51, 4.2.1.91
   Prephenate + H+ → Phenylpyruvate + H2O + CO2  (cytosol)
   Genes: vbr:A6E01_16510 or bbay:A4V04_08065

11. Prephenate Dehydrogenase, EC 1.3.1.12
   NAD + Prephenate → p-hydroxyphenylpyruvate + NADH + CO2  (cytosol)
   Genes: gva:HMPREF0424_0483

12. ANPRT, EC 2.4.2.18
   Anthranilate + PRPP → N-5-phosphoribosyl-anthranilate + PPi + H+  (cytosol)
   Genes: daa:AKL17_1428

13. N-(5-Phospho-beta-D-ribosyl)anthranilate ketol-isomerase, EC 5.3.1.24
   N-5-phosphoribosyl-anthranilate ⇌ 1-(2-carboxyphenylamino)-1-deoxyribulose 5-phosphate  (cytosol)

14. 1-(2-Carboxyphenylamino)-1-Deoxy-D-Ribulose-5-Phosphate Carboxy-Lyase(Cyclizing), EC 4.1.1.48
   1-(2-carboxyphenylamino)-1-deoxyribulose 5-phosphate + H+ → H2O + CO2 + Indoleglycerol phosphate  (cytosol)

Genes: vbr:A6E01_16510, bbay:A4V04_08065, gva:HMPREF0424_0218, gva:HMPREF0424_0380, daa:AKL17_1428, gva:HMPREF0424_0483, gva:HMPREF0424_0622, gva:HMPREF0424_0113, gva:HMPREF0424_0911, gva:HMPREF0424_0379, gva:HMPREF0424_0381